One subsystem of Ectocarpus_Saccharina_orthofinder (natJimenez/eukaryo_methods), a genome-scale metabolic model of an organism or community that the file does not name: 5 reactions and 17 genes.

- (S)-malate + NAD+ → pyruvate + CO2 + NADH in the cytosol. malate dehydrogenase (decarboxylating) (NAD+), encoded by (CBJ25596.1) or (CBN77656.1 and CBN77654.1) or (CBJ33819.1).
- NAD+ + pyruvate + CoA → CO2 + NADH + acetyl-CoA in the cytosol. pyruvate dehydrogenase (NAD+), encoded by (CBJ29861.1) or (CBJ32279.1) or (CBN76663.1) or (CBN79667.1) or (CBN80033.1) or (CBN79680.2) or (CBJ28862.1) or (CBN78566.1).
- (S)-malate ⇌ fumarate + H2O in the cytosol. fumarase C, encoded by (CBN75550.1) or (CBJ30095.1).
- ATP + propanoyl-CoA + hydrogencarbonate ⇌ H+ + (S)-methylmalonyl-CoA + phosphate + ADP in the cytosol. propionyl-CoA carboxylase, encoded by CBJ25749.1.
- ATP + succinate + CoA ⇌ succinyl-CoA + ADP + phosphate in the cytosol. succinyl-CoA synthetase, encoded by (CBJ26646.1) or (CBJ28950.1) or (CBJ28950.1 and CBJ26646.1).

Subsystem: anaerobic energy metabolism (invertebrates, mitochondrial)